Naphthalene degradation in Mycobacterium abscessus 5S 1212
Subsystem of AGORA2 Mycobacterium abscessus 5S 1212, a genome-scale metabolic model of Mycobacterium abscessus 5S 1212, version 2.01. It holds 3 reactions and 2 genes.
Reactions are grouped by the subsystem they have in other AGORA2 strains.

- 4-Hydroxymethylsalicylate + 2 H+ + NADH + O2 => 4-Hydroxymethylcatechol + CO2 + H2O + NAD+ in the cytoplasm. salicylate,NADH:oxygen oxidoreductase (EC 1.14.13.1), encoded by HJ86_RS14415 or HJ86_RS18020.
- 2 H+ + m-Cresotic acid + NADH + O2 => 4-Methylcatechol + CO2 + H2O + NAD+ in the cytoplasm. salicylate,NADH:oxygen oxidoreductase (EC 1.14.13.1), encoded by HJ86_RS18020 or HJ86_RS14415.
- 3-Methylsalicylate + 2 H+ + NADH + O2 => 3-Methylcatechol + CO2 + H2O + NAD+ in the cytoplasm. salicylate,NADH:oxygen oxidoreductase (EC 1.14.13.1), encoded by HJ86_RS18020 or HJ86_RS14415.